1307427.5 (emmamglass/Bacterial_Pathogens_GENRE_Database): Phenylalanine, tyrosine and tryptophan biosynthesis
Organism: Fusobacterium vincentii ChDC F8
13 reactions and 15 genes.
The model file names no subsystems; reactions are grouped by the subsystem or pathway that their identifiers have in BiGG, VMH, KEGG or MetaCyc, so a group may be only a fragment of its pathway.
The model names genes by KEGG entries, such as fnt:HMPREF0405_02107. These are probably homologs, not this organism's own genes.

- NADP + Shikimate <=> NADPH + 3-Dehydroshikimate + H+ in the cytosol. Shikimate 5-Dehydrogenase (EC 1.1.1.25, 1.1.1.282), encoded by fnt:HMPREF0405_02107.
- 5-Dehydroquinate <=> H2O + 3-Dehydroshikimate in the cytosol. 3-DEHYDROQUINATE-DEHYDRATASE-RXN (EC 4.2.1.10), encoded by fnc:HMPREF0946_01903.
- Pretyrosine + H+ => L-Phenylalanine + H2O + CO2 in the cytosol. L-Arogenate hydro-lyase (decarboxylating) (EC 4.2.1.51, 4.2.1.91), encoded by ful:C4N20_13790 or ipo:Ilyop_1568 or bagr:BA6348_04230.
- Oxaloacetate + Pretyrosine <=> L-Aspartate + Prephenate in the cytosol. L-arogenate:2-oxoglutarate aminotransferase (EC 2.6.1.57, 2.6.1.78), encoded by fnc:HMPREF0946_00904.
- Prephenate + H+ => Phenylpyruvate + H2O + CO2 in the cytosol. Prephenate Dehydratase (EC 4.2.1.51, 4.2.1.91), encoded by ful:C4N20_13790 or ipo:Ilyop_1568 or bagr:BA6348_04230.
- ATP + Shikimate <=> ADP + H+ + 3-phosphoshikimate in the cytosol. ATP:shikimate 3-phosphotransferase (EC 2.7.1.71), encoded by fnc:HMPREF0946_00301.
- 3-phosphoshikimate + Phosphoenolpyruvate => Phosphate + 5-O--1-Carboxyvinyl-3-phosphoshikimate in the cytosol. 3-Phosphoshikimate 1-Carboxyvinyltransferase (EC 2.5.1.19), encoded by fnc:HMPREF0946_00404.
- 5-O--1-Carboxyvinyl-3-phosphoshikimate => Chorismate + Phosphate in the cytosol. Chorismate Synthase (EC 4.2.3.5), encoded by fnc:HMPREF0946_00405.
- Chorismate => Prephenate in the cytosol. Chorismate Mutase (EC 5.4.99.5), encoded by fnt:HMPREF0405_02106 or fnc:HMPREF0946_01177.
- L-Glutamine + Chorismate => Anthranilate + Pyruvate + L-Glutamate + H+ in the cytosol. ANS (EC 4.1.3.27), encoded by sen:SACE_5354 or bba:Bd0234.
- Anthranilate + PRPP => N-5-phosphoribosyl-anthranilate + PPi + H+ in the cytosol. ANPRT (EC 2.4.2.18), encoded by daa:AKL17_1428.
- NH3 + Chorismate => H2O + Pyruvate + H+ + Anthranilate in the cytosol. Chorismate Pyruvate-Lyase (Amino-Accepting; Anthranilate-Forming) (EC 4.1.3.27), encoded by sen:SACE_5354 or bba:Bd0234.
- D-Erythrose4-phosphate + H2O + Phosphoenolpyruvate => DAHP + Phosphate in the cytosol. Dahpsyn-Rxn.N (EC 2.5.1.54, 4.1.2.15), encoded by fnc:HMPREF0946_01724.